Dyella79_base (Unsaif/metabolic_modelling_advancements): Starch and sucrose metabolism
Organism: an organism or community that the file does not name
3 reactions and 4 genes.
The model file names no subsystems; reactions are grouped by the subsystem or pathway that their identifiers have in BiGG, VMH, KEGG or MetaCyc, so a group may be only a fragment of its pathway.

- H2O + Cellobiose => 2 D-Glucose in the cytosol. Beta-glucosidase (EC 3.2.1.74), encoded by WP_081805121.1 or WP_081805326.1.
- H2O + Maltose => 2 D-Glucose in the cytosol. Alpha glucosidase (EC 3.2.1.20), encoded by WP_026634956.1.
- Maltose + Phosphate => D-Glucose + Beta D Glucose 1 phosphate in the cytosol. Maltose phosphorylase (EC 2.4.1.8), encoded by WP_035322385.1.